Cardiolipin Biosynthesis CL(i-12:0/i-15:0/a-21:0/a-13:0) (SMP0052105, PW053013)

Organism: Homo sapiens
Category: Metabolite Pathway / Disease

Description
Cardiolipin (CL) is an important component of the inner mitochondrial membrane where it constitutes about 20% of the total lipid composition. It is essential for the optimal function of numerous enzymes that are involved in mitochondrial energy metabolism. (Wikipedia) Cardiolipin biosynthesis occurs mainly in the mitochondria, but there also exists an alternative synthesis route for CDP-diacylglycerol that takes place in the endoplasmic reticulum. This second route may supplement this pathway. All membrane-localized enzymes are coloured dark green in the image. First, dihydroxyacetone phosphate (or glycerone phosphate) from glycolysis is used by the cytosolic enzyme glycerol-3-phosphate dehydrogenase [NAD(+)] to synthesize sn-glycerol 3-phosphate. Second, the mitochondrial outer membrane enzyme glycerol-3-phosphate acyltransferase esterifies an acyl-group to the sn-1 position of sn-glycerol 3-phosphate to form 1-acyl-sn-glycerol 3-phosphate (lysophosphatidic acid or LPA). Third, the enzyme 1-acyl-sn-glycerol-3-phosphate acyltransferase converts LPA into phosphatidic acid (PA or 1,2-diacyl-sn-glycerol 3-phosphate) by esterifying an acyl-group to the sn-2 position of the glycerol backbone. PA is then transferred to the inner mitochondrial membrane to continue cardiolipin synthesis. Fourth, magnesium-dependent phosphatidate cytidylyltransferase catalyzes the conversion of PA into CDP-diacylglycerol. Fifth, CDP-diacylglycerol--glycerol-3-phosphate 3-phosphatidyltransferase synthesizes phosphatidylglycerophosphate (PGP). Sixth, phosphatidylglycerophosphatase and protein-tyrosine phosphatase dephosphorylates PGP to form phosphatidylglycerol (PG). Last, cardiolipin synthase catalyzes the synthesis of cardiolipin by transferring a phosphatidyl group from a second CDP-diacylglycerol to PG. It requires a divalent metal cation cofactor. Newly synthesized cardiolipins undergo remodeling, a process carried out by the enzyme tafazzin. A mutated tafazzin gene disrupts this post-synthetic remodeling and causes Barth syndrome (BTHS), an X-linked human disease (PMID: 16973164). BTHS patients seem to lack acyl specificity and consequently, many potential cardiolipin species can exist (PMID: 16226238).

Proteins
Phosphatidate cytidylyltransferase 2 (CDS2, O95674); Cardiolipin synthase (CRLS1, Q9UJA2); CDP-diacylglycerol--glycerol-3-phosphate 3-phosphatidyltransferase, mitochondrial (PGS1, Q32NB8); Glycerol-3-phosphate acyltransferase 1, mitochondrial (GPAM, Q9HCL2); Glycerol-3-phosphate dehydrogenase [NAD(+)], cytoplasmic (GPD1, P21695); Phosphatidylglycerophosphatase and protein-tyrosine phosphatase 1 (PTPMT1, Q8WUK0); 1-acyl-sn-glycerol-3-phosphate acyltransferase epsilon (AGPAT5, Q9NUQ2)

Metabolites
CDP-DG(a-21:0/a-13:0); CDP-DG(i-12:0/i-15:0); CL(i-12:0/i-15:0/a-21:0/a-13:0); Coenzyme A; Cytidine monophosphate; Cytidine triphosphate; Dihydroxyacetone phosphate; Glycerol 3-phosphate; Hydrogen Ion; Isododecanoyl-CoA; Isopentadecanoyl-CoA; LPA(i-12:0/0:0); NAD; NADH; PA(i-12:0/i-15:0); PG(i-12:0/i-15:0); PGP(i-12:0/i-15:0); Phosphate; Pyrophosphate; Water

Reactions and transport
1. NADH + Dihydroxyacetone phosphate + Hydrogen Ion => NAD + Glycerol 3-phosphate; catalyst: Glycerol-3-phosphate dehydrogenase [NAD(+)], cytoplasmic (GPD1)
2. Isododecanoyl-CoA + Glycerol 3-phosphate => Coenzyme A + LPA(i-12:0/0:0); catalyst: Glycerol-3-phosphate acyltransferase 1, mitochondrial (GPAM)
3. LPA(i-12:0/0:0) + Isopentadecanoyl-CoA => Coenzyme A + PA(i-12:0/i-15:0); catalyst: 1-acyl-sn-glycerol-3-phosphate acyltransferase epsilon (AGPAT5)
4. Cytidine triphosphate + PA(i-12:0/i-15:0) => Pyrophosphate + CDP-DG(i-12:0/i-15:0); catalyst: Phosphatidate cytidylyltransferase 2 (CDS2); EC 2.7.7.41
5. Glycerol 3-phosphate + CDP-DG(i-12:0/i-15:0) => PGP(i-12:0/i-15:0) + Cytidine monophosphate; catalyst: CDP-diacylglycerol--glycerol-3-phosphate 3-phosphatidyltransferase, mitochondrial (PGS1); EC 2.7.8.5
6. PGP(i-12:0/i-15:0) + Water => PG(i-12:0/i-15:0) + Phosphate; catalyst: Phosphatidylglycerophosphatase and protein-tyrosine phosphatase 1 (PTPMT1)
7. PG(i-12:0/i-15:0) + CDP-DG(a-21:0/a-13:0) => Cytidine monophosphate + CL(i-12:0/i-15:0/a-21:0/a-13:0); catalyst: Cardiolipin synthase (CRLS1)

Linked pathways
Glycolysis via Dihydroxyacetone phosphate

References
PMID 16678169, PMID 21173190, PMID 22409430, PMID 18238778, PMID 16460752, PMID 24549054, PMID 7772607, PMID 14702039, PMID 17974005